Propanoate metabolism in Candidatus Apopatosoma intestinale
Subsystem of 1262966.0 (lanl/friendlyNets), a genome-scale metabolic model of Candidatus Apopatosoma intestinale. It holds 4 reactions and 5 genes.
The model file names no subsystems; reactions are grouped by the subsystem or pathway that their identifiers have in BiGG, VMH, KEGG or MetaCyc, so a group may be only a fragment of its pathway.

1. (S)-methylmalonyl-CoA carboxy-lyase (propanoyl-CoA-forming) (rxn00672_c0), EC 4.1.1.41, 4.1.1.94, 7.2.4.3
   H+ + D-methylmalonyl-CoA → CO2 + Propionyl-CoA  (cytosol)
   Genes: CCZ20777.1

2. glycerone-phosphate phosphate-lyase (methylglyoxal-forming) (rxn00748_c0), EC 4.2.3.3
   Glycerone-phosphate → 2-Oxopropanal + Phosphate  (cytosol)
   Genes: CCZ20685.1 or CCZ20633.1

3. Propane-1,2-diol:NAD+ oxidoreductase (rxn01615_c0), EC 1.1.1.77
   1,2-Propanediol + NAD ⇌ L-Lactaldehyde + NADH + H+  (cytosol)
   Genes: CCZ20595.1

4. Propane-1,3-diol:NAD+ 1-oxidoreductase (rxn01710_c0), EC 1.1.1.1, 1.1.1.202
   Propanal + NADH + H+ ⇌ Optal + NAD  (cytosol)
   Genes: CCZ20355.1

Genes: CCZ20777.1, CCZ20685.1, CCZ20633.1, CCZ20595.1, CCZ20355.1